iYL1228 strain model KP12773: Pentose and Glucuronate Interconversions
Organism: Klebsiella pneumoniae strain KP12773
6 reactions and 6 genes.

1. Mannonate oxidoreductase (MANAO), EC 1.1.1.57
   D-Mannonate + NAD+ ⇌ D-Fructuronate + H+ + NADH  (cytosol)
   Genes: ydfI [KPN_01587]

2. Ribitol transport in via proton symporter (Rbtt2)
   H+ [extracellular space] + Ribitol [extracellular space] → H+ [cytosol] + Ribitol [cytosol]
   Genes: KPN_02548

3. Ribitol dehydrogenase (RBTDG), EC 1.1.1.56
   NAD+ + Ribitol ⇌ H+ + NADH + D-Ribulose  (cytosol)
   Genes: KPN_02546

4. D-ribulokinase (D-ribulose) (RBK_Dr), EC 2.7.1.16, 2.7.1.47
   ATP C10H12N5O13P3 + D-Ribulose → ADP C10H12N5O10P2 + H+ + D-Ribulose 5-phosphate  (cytosol)
   Genes: KPN_02547

5. D-arabinitol transport in via proton symporter (ABTpp2)
   D-Arabitol [extracellular space] + H+ [extracellular space] → D-Arabitol [cytosol] + H+ [cytosol]
   Genes: KPN_02541

6. D-arabitol dehydrogenase (ABTDG), EC 1.1.1.11
   D-Arabitol + NAD+ ⇌ H+ + NADH + D-Xylulose  (cytosol)
   Genes: KPN_02543